One subsystem of Mus musculus (SchroederLabWSU/ecMMU1868-TPS), a genome-scale metabolic model of Mus musculus: 6163 reactions and 291 genes (part 2 of 36).

170. Transport of Glutamine by y+LAT1 or y+LAT2 with co-transporter of h in small intestine and kidney
   L-Arginine [cytoplasm] + L-Glutamine [extracellular] + H+ [extracellular] + 0.100433 prot_A0A0G2JE10 [cytoplasm] + 0.298988 prot_P10852 [cytoplasm] -> L-Arginine [extracellular] + L-Glutamine [cytoplasm] + H+ [cytoplasm]
   Genes: Slc7a7 and Slc3a2

171. ARGtiDF
   L-Arginine [extracellular] + 2.1057 prot_Q3UTL4 [cytoplasm] -> L-Arginine [cytoplasm]
   Genes: Slc7a1

172. Transport of L-Histidine by y+LAT1 or y+LAT2 transporters in small intestine and kidney
   L-Arginine [cytoplasm] + L-Histidine [extracellular] + Sodium [extracellular] + 0.0358097 prot_A0A1D5RMA4 [cytoplasm] + 0.298988 prot_P10852 [cytoplasm] -> L-Arginine [extracellular] + L-Histidine [cytoplasm] + Sodium [cytoplasm]
   Genes: Slc3a2 and Slc7a6

173. ARGtiDF
   L-Arginine [extracellular] + 1.54845 prot_E9QJY0 [cytoplasm] -> L-Arginine [cytoplasm]
   Genes: Slc7a2

174. Transport of L-Histidine by y+LAT1 or y+LAT2 transporters in small intestine and kidney
   L-Arginine [cytoplasm] + L-Histidine [extracellular] + Sodium [extracellular] + 0.100433 prot_A0A0G2JE10 [cytoplasm] + 0.298988 prot_P10852 [cytoplasm] -> L-Arginine [extracellular] + L-Histidine [cytoplasm] + Sodium [cytoplasm]
   Genes: Slc7a7 and Slc3a2

175. ARGtiDF
   L-Arginine [extracellular] + 3.55455 prot_P70423 [cytoplasm] -> L-Arginine [cytoplasm]
   Genes: Slc7a3

176. Transport of Histidine by y+LAT1 or y+LAT2 with co-transporter of h in small intestine and kidney
   L-Arginine [cytoplasm] + H+ [extracellular] + L-Histidine [extracellular] + 0.0358097 prot_A0A1D5RMA4 [cytoplasm] + 0.298988 prot_P10852 [cytoplasm] -> L-Arginine [extracellular] + H+ [cytoplasm] + L-Histidine [cytoplasm]
   Genes: Slc3a2 and Slc7a6

177. Putrescine Export via Putrescine/Arginine Exchanger
   L-Arginine [extracellular] + 0.100433 prot_A0A0G2JE10 [cytoplasm] + 0.298988 prot_P10852 [cytoplasm] + Putrescine [cytoplasm] -> L-Arginine [cytoplasm] + Putrescine [extracellular]
   Genes: Slc3a2 and Slc7a7

178. Transport of Histidine by y+LAT1 or y+LAT2 with co-transporter of h in small intestine and kidney
   L-Arginine [cytoplasm] + H+ [extracellular] + L-Histidine [extracellular] + 0.100433 prot_A0A0G2JE10 [cytoplasm] + 0.298988 prot_P10852 [cytoplasm] -> L-Arginine [extracellular] + H+ [cytoplasm] + L-Histidine [cytoplasm]
   Genes: Slc7a7 and Slc3a2

179. Y+LAT2 Utilized transport
   L-Arginine [extracellular] + L-Histidine [cytoplasm] + 0.24205 prot_A0A1D5RMA4 [cytoplasm] -> L-Arginine [cytoplasm] + L-Histidine [extracellular]
   Genes: Slc7a6

180. Transport of Leucine by y+LAT1 or y+LAT2 with co-transporter of h in small intestine and kidney
   L-Arginine [cytoplasm] + H+ [extracellular] + L-Leucine [extracellular] + 0.0358097 prot_A0A1D5RMA4 [cytoplasm] + 0.298988 prot_P10852 [cytoplasm] -> L-Arginine [extracellular] + H+ [cytoplasm] + L-Leucine [cytoplasm]
   Genes: Slc3a2 and Slc7a6

181. Y+LAT2 Utilized transport
   L-Arginine [extracellular] + L-Citrulline [cytoplasm] + 0.24205 prot_A0A1D5RMA4 [cytoplasm] -> L-Arginine [cytoplasm] + L-Citrulline [extracellular]
   Genes: Slc7a6

182. Transport of Leucine by y+LAT1 or y+LAT2 with co-transporter of h in small intestine and kidney
   L-Arginine [cytoplasm] + H+ [extracellular] + L-Leucine [extracellular] + 0.100433 prot_A0A0G2JE10 [cytoplasm] + 0.298988 prot_P10852 [cytoplasm] -> L-Arginine [extracellular] + H+ [cytoplasm] + L-Leucine [cytoplasm]
   Genes: Slc7a7 and Slc3a2

183. Amino Acid-Polyamine-Organocation (APC) TCDB:2.A.3.8.15
   L-Arginine [extracellular] + Glycine [cytoplasm] + 0.643035 prot_F7AUJ6 [cytoplasm] -> L-Arginine [cytoplasm] + Glycine [extracellular]
   Genes: Slc7a9

184. Transport of Methionine by y+LAT1 or y+LAT2 with co-transporter of h in small intestine and kidney
   L-Arginine [cytoplasm] + H+ [extracellular] + L-Methionine [extracellular] + 0.0358097 prot_A0A1D5RMA4 [cytoplasm] + 0.298988 prot_P10852 [cytoplasm] -> L-Arginine [extracellular] + H+ [cytoplasm] + L-Methionine [cytoplasm]
   Genes: Slc3a2 and Slc7a6

185. Amino Acid-Polyamine-Organocation (APC) TCDB:2.A.3.8.15
   L-Arginine [extracellular] + L-Glutamine [cytoplasm] + 0.0868611 prot_F7AUJ6 [cytoplasm] -> L-Arginine [cytoplasm] + L-Glutamine [extracellular]
   Genes: Slc7a9

186. Transport of Methionine by y+LAT1 or y+LAT2 with co-transporter of h in small intestine and kidney
   L-Arginine [cytoplasm] + H+ [extracellular] + L-Methionine [extracellular] + 0.100433 prot_A0A0G2JE10 [cytoplasm] + 0.298988 prot_P10852 [cytoplasm] -> L-Arginine [extracellular] + H+ [cytoplasm] + L-Methionine [cytoplasm]
   Genes: Slc7a7 and Slc3a2

187. Amino Acid-Polyamine-Organocation (APC) TCDB:2.A.3.8.15
   L-Arginine [extracellular] + 0.643035 prot_F7AUJ6 [cytoplasm] + L-Serine [cytoplasm] -> L-Arginine [cytoplasm] + L-Serine [extracellular]
   Genes: Slc7a9

188. Transport of Phenylalanine by y+LAT1 or y+LAT2 with co-transporter of h in small intestine and kidney
   L-Arginine [cytoplasm] + H+ [extracellular] + L-Phenylalanine [extracellular] + 0.0358097 prot_A0A1D5RMA4 [cytoplasm] + 0.298988 prot_P10852 [cytoplasm] -> L-Arginine [extracellular] + H+ [cytoplasm] + L-Phenylalanine [cytoplasm]
   Genes: Slc3a2 and Slc7a6

189. Amino Acid-Polyamine-Organocation (APC) TCDB:2.A.3.8.15
   L-Arginine [extracellular] + L-Methionine [cytoplasm] + 0.561071 prot_F7AUJ6 [cytoplasm] -> L-Arginine [cytoplasm] + L-Methionine [extracellular]
   Genes: Slc7a9

190. Transport of Phenylalanine by y+LAT1 or y+LAT2 with co-transporter of h in small intestine and kidney
   L-Arginine [cytoplasm] + H+ [extracellular] + L-Phenylalanine [extracellular] + 0.100433 prot_A0A0G2JE10 [cytoplasm] + 0.298988 prot_P10852 [cytoplasm] -> L-Arginine [extracellular] + H+ [cytoplasm] + L-Phenylalanine [cytoplasm]
   Genes: Slc7a7 and Slc3a2

191. Amino Acid-Polyamine-Organocation (APC) TCDB:2.A.3.8.15
   L-Arginine [extracellular] + 0.643035 prot_F7AUJ6 [cytoplasm] + L-Tryptophan [cytoplasm] -> L-Arginine [cytoplasm] + L-Tryptophan [extracellular]
   Genes: Slc7a9

192. Y+LAT2 Utilized transport (reversible)
   L-Arginine [cytoplasm] + L-Histidine [extracellular] + 0.24205 prot_A0A1D5RMA4 [cytoplasm] -> L-Arginine [extracellular] + L-Histidine [cytoplasm]
   Genes: Slc7a6

193. Amino Acid-Polyamine-Organocation (APC) TCDB:2.A.3.8.15
   L-Arginine [extracellular] + L-Phenylalanine [cytoplasm] + 0.142818 prot_F7AUJ6 [cytoplasm] -> L-Arginine [cytoplasm] + L-Phenylalanine [extracellular]
   Genes: Slc7a9

194. Y+LAT2 Utilized transport (reversible)
   L-Arginine [cytoplasm] + L-Citrulline [extracellular] + 0.24205 prot_A0A1D5RMA4 [cytoplasm] -> L-Arginine [extracellular] + L-Citrulline [cytoplasm]
   Genes: Slc7a6

195. Amino Acid-Polyamine-Organocation (APC) TCDB:2.A.3.8.15
   L-Arginine [extracellular] + 0.643035 prot_F7AUJ6 [cytoplasm] + L-Tyrosine [cytoplasm] -> L-Arginine [cytoplasm] + L-Tyrosine [extracellular]
   Genes: Slc7a9

196. Y+LAT2 Utilized transport
   L-Arginine [cytoplasm] + Glycine [extracellular] + Sodium [extracellular] + 0.24205 prot_A0A1D5RMA4 [cytoplasm] -> L-Arginine [extracellular] + Glycine [cytoplasm] + Sodium [cytoplasm]
   Genes: Slc7a6

197. Amino Acid-Polyamine-Organocation (APC) TCDB:2.A.3.8.15
   L-Arginine [extracellular] + L-Cysteine [cytoplasm] + 0.643035 prot_F7AUJ6 [cytoplasm] -> L-Arginine [cytoplasm] + L-Cysteine [extracellular]
   Genes: Slc7a9

198. Y+LAT2 Utilized transport
   L-Alanine [extracellular] + L-Arginine [cytoplasm] + Sodium [extracellular] + 0.24205 prot_A0A1D5RMA4 [cytoplasm] -> L-Alanine [cytoplasm] + L-Arginine [extracellular] + Sodium [cytoplasm]
   Genes: Slc7a6

199. Amino Acid-Polyamine-Organocation (APC) TCDB:2.A.3.8.15
   L-Arginine [extracellular] + L-Leucine [cytoplasm] + 0.643035 prot_F7AUJ6 [cytoplasm] -> L-Arginine [cytoplasm] + L-Leucine [extracellular]
   Genes: Slc7a9

200. Y+LAT2 Utilized transport
   L-Arginine [cytoplasm] + L-Glutamine [extracellular] + Sodium [extracellular] + 0.24205 prot_A0A1D5RMA4 [cytoplasm] -> L-Arginine [extracellular] + L-Glutamine [cytoplasm] + Sodium [cytoplasm]
   Genes: Slc7a6

201. Amino Acid-Polyamine-Organocation (APC) TCDB:2.A.3.8.15
   L-Arginine [extracellular] + L-Proline [cytoplasm] + 0.0457531 prot_F7AUJ6 [cytoplasm] -> L-Arginine [cytoplasm] + L-Proline [extracellular]
   Genes: Slc7a9

202. Y+LAT2 Utilized transport
   L-Arginine [cytoplasm] + Sodium [extracellular] + 0.24205 prot_A0A1D5RMA4 [cytoplasm] + L-Serine [extracellular] -> L-Arginine [extracellular] + Sodium [cytoplasm] + L-Serine [cytoplasm]
   Genes: Slc7a6

203. Amino Acid-Polyamine-Organocation (APC) TCDB:2.A.3.8.15
   L-Arginine [extracellular] + L-Asparagine [cytoplasm] + 0.643035 prot_F7AUJ6 [cytoplasm] -> L-Arginine [cytoplasm] + L-Asparagine [extracellular]
   Genes: Slc7a9

204. Y+LAT2 Utilized transport
   L-Arginine [cytoplasm] + L-Methionine [extracellular] + Sodium [extracellular] + 0.24205 prot_A0A1D5RMA4 [cytoplasm] -> L-Arginine [extracellular] + L-Methionine [cytoplasm] + Sodium [cytoplasm]
   Genes: Slc7a6

205. Amino Acid-Polyamine-Organocation (APC) TCDB:2.A.3.8.15
   L-Arginine [extracellular] + 0.643035 prot_F7AUJ6 [cytoplasm] + L-Valine [cytoplasm] -> L-Arginine [cytoplasm] + L-Valine [extracellular]
   Genes: Slc7a9

206. Y+LAT2 Utilized transport
   L-Arginine [cytoplasm] + Sodium [extracellular] + 0.24205 prot_A0A1D5RMA4 [cytoplasm] + L-Tryptophan [extracellular] -> L-Arginine [extracellular] + Sodium [cytoplasm] + L-Tryptophan [cytoplasm]
   Genes: Slc7a6

207. Amino Acid-Polyamine-Organocation (APC) TCDB:2.A.3.8.15
   L-Arginine [extracellular] + 0.643035 prot_F7AUJ6 [cytoplasm] + L-Threonine [cytoplasm] -> L-Arginine [cytoplasm] + L-Threonine [extracellular]
   Genes: Slc7a9

208. Y+LAT2 Utilized transport
   L-Arginine [cytoplasm] + Sodium [extracellular] + L-Phenylalanine [extracellular] + 0.205266 prot_A0A1D5RMA4 [cytoplasm] -> L-Arginine [extracellular] + Sodium [cytoplasm] + L-Phenylalanine [cytoplasm]
   Genes: Slc7a6

209. Amino Acid-Polyamine-Organocation (APC) TCDB:2.A.3.8.15
   L-Arginine [extracellular] + L-Homoserine [cytoplasm] + 0.643035 prot_F7AUJ6 [cytoplasm] -> L-Arginine [cytoplasm] + L-Homoserine [extracellular]
   Genes: Slc7a9

210. Y+LAT2 Utilized transport
   L-Arginine [cytoplasm] + Sodium [extracellular] + 0.24205 prot_A0A1D5RMA4 [cytoplasm] + L-Tyrosine [extracellular] -> L-Arginine [extracellular] + Sodium [cytoplasm] + L-Tyrosine [cytoplasm]
   Genes: Slc7a6

211. Amino Acid-Polyamine-Organocation (APC) TCDB:2.A.3.8.15
   L-Arginine [extracellular] + L-Isoleucine [cytoplasm] + 0.643035 prot_F7AUJ6 [cytoplasm] -> L-Arginine [cytoplasm] + L-Isoleucine [extracellular]
   Genes: Slc7a9

212. Y+LAT2 Utilized transport
   L-Arginine [cytoplasm] + L-Cysteine [extracellular] + Sodium [extracellular] + 0.24205 prot_A0A1D5RMA4 [cytoplasm] -> L-Arginine [extracellular] + L-Cysteine [cytoplasm] + Sodium [cytoplasm]
   Genes: Slc7a6

213. L-cysteine/L-asparagine Na-dependent exchange (Asn-L in)
   L-Asparagine [extracellular] + L-Cysteine [cytoplasm] + Sodium [extracellular] + 5.21957 prot_Q3UFR4 [cytoplasm] -> L-Asparagine [cytoplasm] + L-Cysteine [extracellular] + Sodium [cytoplasm]
   Genes: Slc1a5

214. Transport of L-Asparagine into the cell and efflux of L-Phenylalanine out of the cell by LAT2 on the basolateral surfaces of kidney and intestine and Amino Acid-Polyamine-Organocation (APC) TCDB:2.A.3.8.1 (reversible)
   L-Asparagine [cytoplasm] + L-Phenylalanine [extracellular] + 8.96439 prot_Q9QXW9 [cytoplasm] -> L-Asparagine [extracellular] + L-Phenylalanine [cytoplasm]
   Genes: Slc7a8

215. Transport of L-Asparagine into the intestinal cells by ATB0 transporter
   L-Asparagine [extracellular] + Chloride [extracellular] + 2 Sodium [extracellular] + 6.49357 prot_Q9JMA9 [cytoplasm] -> L-Asparagine [cytoplasm] + Chloride [cytoplasm] + 2 Sodium [cytoplasm]
   Genes: Slc6a14

216. Asparagine transport (Na, H coupled) (reversible)
   L-Asparagine [cytoplasm] + H+ [extracellular] + 2 Sodium [cytoplasm] + 24.5851 prot_Q3U1J0 [cytoplasm] -> L-Asparagine [extracellular] + H+ [cytoplasm] + 2 Sodium [extracellular]
   Genes: Slc38a5

217. Asparagine Transport by B0At3
   L-Asparagine [extracellular] + Chloride [extracellular] + Sodium [extracellular] + 0.863382 prot_O88576 [cytoplasm] + 0.312658 prot_Q9ESG4 [cytoplasm] -> L-Asparagine [cytoplasm] + Chloride [cytoplasm] + Sodium [cytoplasm]
   Genes: Slc6a18 and Cltrn

218. Asparagine transport (Na, H coupled) (reversible)
   L-Asparagine [cytoplasm] + H+ [extracellular] + 2 Sodium [cytoplasm] + 5.27578 prot_Q9DCP2 [cytoplasm] -> L-Asparagine [extracellular] + H+ [cytoplasm] + 2 Sodium [extracellular]
   Genes: Slc38a3

219. L-glutamine/L-asparagine Na-dependent exchange (Asn-L in)
   L-Asparagine [extracellular] + L-Glutamine [cytoplasm] + Sodium [extracellular] + 2.86207 prot_Q3UFR4 [cytoplasm] -> L-Asparagine [cytoplasm] + L-Glutamine [extracellular] + Sodium [cytoplasm]
   Genes: Slc1a5

220. L-cysteine/L-asparagine Na-dependent exchange (Cys-L in)
   L-Asparagine [cytoplasm] + L-Cysteine [extracellular] + Sodium [extracellular] + 5.21957 prot_Q3UFR4 [cytoplasm] -> L-Asparagine [extracellular] + L-Cysteine [cytoplasm] + Sodium [cytoplasm]
   Genes: Slc1a5

221. Transport of L-Asparagine into the cell and efflux of L-Phenylalanine out of the cell by LAT2 on the basolateral surfaces of kidney and intestine and Amino Acid-Polyamine-Organocation (APC) TCDB:2.A.3.8.1
   L-Asparagine [extracellular] + L-Phenylalanine [cytoplasm] + 8.96439 prot_Q9QXW9 [cytoplasm] -> L-Asparagine [cytoplasm] + L-Phenylalanine [extracellular]
   Genes: Slc7a8

222. L-glutamine/L-asparagine Na-dependent exchange (Gln-L in)
   L-Asparagine [cytoplasm] + L-Glutamine [extracellular] + Sodium [extracellular] + 2.86207 prot_Q3UFR4 [cytoplasm] -> L-Asparagine [extracellular] + L-Glutamine [cytoplasm] + Sodium [cytoplasm]
   Genes: Slc1a5

223. L-serine/L-asparagine Na-dependent exchange (Asn-L in)
   L-Asparagine [extracellular] + Sodium [extracellular] + 5.21957 prot_Q3UFR4 [cytoplasm] + L-Serine [cytoplasm] -> L-Asparagine [cytoplasm] + Sodium [cytoplasm] + L-Serine [extracellular]
   Genes: Slc1a5

224. L-serine/L-asparagine Na-dependent exchange (Ser-L in)
   L-Asparagine [cytoplasm] + Sodium [extracellular] + 5.21957 prot_Q3UFR4 [cytoplasm] + L-Serine [extracellular] -> L-Asparagine [extracellular] + Sodium [cytoplasm] + L-Serine [cytoplasm]
   Genes: Slc1a5

225. L-threonine/L-asparagine Na-dependent exchange (Asn-L in)
   L-Asparagine [extracellular] + Sodium [extracellular] + 5.21957 prot_Q3UFR4 [cytoplasm] + L-Threonine [cytoplasm] -> L-Asparagine [cytoplasm] + Sodium [cytoplasm] + L-Threonine [extracellular]
   Genes: Slc1a5

226. L-threonine/L-asparagine Na-dependent exchange (Thr-L in)
   L-Asparagine [cytoplasm] + Sodium [extracellular] + 5.21957 prot_Q3UFR4 [cytoplasm] + L-Threonine [extracellular] -> L-Asparagine [extracellular] + Sodium [cytoplasm] + L-Threonine [cytoplasm]
   Genes: Slc1a5

227. L-asparagine transport in via sodium symport
   L-Asparagine [extracellular] + Sodium [extracellular] + 9.80322 prot_Q8K2P7 [cytoplasm] -> L-Asparagine [cytoplasm] + Sodium [cytoplasm]
   Genes: Slc38a1

228. Amino Acid-Polyamine-Organocation (APC) TCDB:2.A.3.8.1
   L-Asparagine [cytoplasm] + Glycine [extracellular] + 18.3888 prot_Q3UG45 [cytoplasm] -> L-Asparagine [extracellular] + Glycine [cytoplasm]
   Genes: Slc7a5

229. L-asparagine transport in via sodium symport
   L-Asparagine [extracellular] + Sodium [extracellular] + 6.49357 prot_Q9JMA9 [cytoplasm] -> L-Asparagine [cytoplasm] + Sodium [cytoplasm]
   Genes: Slc6a14

230. Amino Acid-Polyamine-Organocation (APC) TCDB:2.A.3.8.1
   L-Asparagine [cytoplasm] + L-Glutamine [extracellular] + 1.9724 prot_Q3UG45 [cytoplasm] -> L-Asparagine [extracellular] + L-Glutamine [cytoplasm]
   Genes: Slc7a5

231. L-asparagine transport in via sodium symport
   L-Asparagine [extracellular] + Sodium [extracellular] + 6.0411 prot_Q8CFE6 [cytoplasm] -> L-Asparagine [cytoplasm] + Sodium [cytoplasm]
   Genes: Slc38a2

232. Amino Acid-Polyamine-Organocation (APC) TCDB:2.A.3.8.1
   L-Asparagine [cytoplasm] + 18.3888 prot_Q3UG45 [cytoplasm] + L-Serine [extracellular] -> L-Asparagine [extracellular] + L-Serine [cytoplasm]
   Genes: Slc7a5

233. L-asparagine transport in via sodium symport
   L-Asparagine [extracellular] + Sodium [extracellular] + 0.00457942 prot_Q9CVZ0 [cytoplasm] -> L-Asparagine [cytoplasm] + Sodium [cytoplasm]
   Genes: Slc38a4

234. Amino Acid-Polyamine-Organocation (APC) TCDB:2.A.3.8.1
   L-Asparagine [cytoplasm] + L-Methionine [extracellular] + 9.14773 prot_Q3UG45 [cytoplasm] -> L-Asparagine [extracellular] + L-Methionine [cytoplasm]
   Genes: Slc7a5

235. L-asparagine transport in via sodium symport
   L-Asparagine [extracellular] + Sodium [extracellular] + 1.35092 prot_Q3TRY2 [cytoplasm] + 0.558237 prot_Q9ESG4 [cytoplasm] -> L-Asparagine [cytoplasm] + Sodium [cytoplasm]
   Genes: Slc6a19 and Cltrn

236. Amino Acid-Polyamine-Organocation (APC) TCDB:2.A.3.8.1
   L-Asparagine [cytoplasm] + 18.3888 prot_Q3UG45 [cytoplasm] + L-Tryptophan [extracellular] -> L-Asparagine [extracellular] + L-Tryptophan [cytoplasm]
   Genes: Slc7a5

237. L-asparagine transport in via sodium symport
   L-Asparagine [extracellular] + Sodium [extracellular] + 1.89995 prot_C7ECU2 [cytoplasm] + 1.27574 prot_Q3TRY2 [cytoplasm] -> L-Asparagine [cytoplasm] + Sodium [cytoplasm]
   Genes: Slc6a19 and Ace2

238. Amino Acid-Polyamine-Organocation (APC) TCDB:2.A.3.8.1
   L-Asparagine [cytoplasm] + 13.2496 prot_Q3UG45 [cytoplasm] + L-Tyrosine [extracellular] -> L-Asparagine [extracellular] + L-Tyrosine [cytoplasm]
   Genes: Slc7a5

239. Asparagine transport (Na, H coupled)
   L-Asparagine [extracellular] + H+ [cytoplasm] + 2 Sodium [extracellular] + 24.5851 prot_Q3U1J0 [cytoplasm] -> L-Asparagine [cytoplasm] + H+ [extracellular] + 2 Sodium [cytoplasm]
   Genes: Slc38a5

240. Amino Acid-Polyamine-Organocation (APC) TCDB:2.A.3.8.1
   L-Asparagine [cytoplasm] + L-Cysteine [extracellular] + 18.3888 prot_Q3UG45 [cytoplasm] -> L-Asparagine [extracellular] + L-Cysteine [cytoplasm]
   Genes: Slc7a5

241. Asparagine transport (Na, H coupled)
   L-Asparagine [extracellular] + H+ [cytoplasm] + 2 Sodium [extracellular] + 5.27578 prot_Q9DCP2 [cytoplasm] -> L-Asparagine [cytoplasm] + H+ [extracellular] + 2 Sodium [cytoplasm]
   Genes: Slc38a3

242. Amino Acid-Polyamine-Organocation (APC) TCDB:2.A.3.8.1
   L-Asparagine [cytoplasm] + L-Leucine [extracellular] + 8.63402 prot_Q3UG45 [cytoplasm] -> L-Asparagine [extracellular] + L-Leucine [cytoplasm]
   Genes: Slc7a5

243. Amino Acid-Polyamine-Organocation (APC) TCDB:2.A.3.8.1 (reversible)
   L-Asparagine [extracellular] + Glycine [cytoplasm] + 18.3888 prot_Q3UG45 [cytoplasm] -> L-Asparagine [cytoplasm] + Glycine [extracellular]
   Genes: Slc7a5

244. Amino Acid-Polyamine-Organocation (APC) TCDB:2.A.3.8.1
   L-Asparagine [cytoplasm] + L-Proline [extracellular] + 1.22443 prot_Q3UG45 [cytoplasm] -> L-Asparagine [extracellular] + L-Proline [cytoplasm]
   Genes: Slc7a5

245. Amino Acid-Polyamine-Organocation (APC) TCDB:2.A.3.8.1 (reversible)
   L-Asparagine [extracellular] + L-Glutamine [cytoplasm] + 1.9724 prot_Q3UG45 [cytoplasm] -> L-Asparagine [cytoplasm] + L-Glutamine [extracellular]
   Genes: Slc7a5

246. Amino Acid-Polyamine-Organocation (APC) TCDB:2.A.3.8.1 (reversible)
   L-Asparagine [cytoplasm] + 18.3888 prot_Q3UG45 [cytoplasm] + L-Valine [extracellular] -> L-Asparagine [extracellular] + L-Valine [cytoplasm]
   Genes: Slc7a5

247. Amino Acid-Polyamine-Organocation (APC) TCDB:2.A.3.8.1 (reversible)
   L-Asparagine [extracellular] + 18.3888 prot_Q3UG45 [cytoplasm] + L-Serine [cytoplasm] -> L-Asparagine [cytoplasm] + L-Serine [extracellular]
   Genes: Slc7a5

248. Amino Acid-Polyamine-Organocation (APC) TCDB:2.A.3.8.1 (reversible)
   L-Asparagine [cytoplasm] + 18.3888 prot_Q3UG45 [cytoplasm] + L-Threonine [extracellular] -> L-Asparagine [extracellular] + L-Threonine [cytoplasm]
   Genes: Slc7a5

249. Amino Acid-Polyamine-Organocation (APC) TCDB:2.A.3.8.1 (reversible)
   L-Asparagine [extracellular] + L-Methionine [cytoplasm] + 9.14773 prot_Q3UG45 [cytoplasm] -> L-Asparagine [cytoplasm] + L-Methionine [extracellular]
   Genes: Slc7a5

250. Amino Acid-Polyamine-Organocation (APC) TCDB:2.A.3.8.1 (reversible)
   L-Asparagine [cytoplasm] + L-Homoserine [extracellular] + 18.3888 prot_Q3UG45 [cytoplasm] -> L-Asparagine [extracellular] + L-Homoserine [cytoplasm]
   Genes: Slc7a5

251. Amino Acid-Polyamine-Organocation (APC) TCDB:2.A.3.8.1 (reversible)
   L-Asparagine [extracellular] + 18.3888 prot_Q3UG45 [cytoplasm] + L-Tryptophan [cytoplasm] -> L-Asparagine [cytoplasm] + L-Tryptophan [extracellular]
   Genes: Slc7a5

252. Amino Acid-Polyamine-Organocation (APC) TCDB:2.A.3.8.1 (reversible)
   L-Asparagine [cytoplasm] + L-Isoleucine [extracellular] + 18.3888 prot_Q3UG45 [cytoplasm] -> L-Asparagine [extracellular] + L-Isoleucine [cytoplasm]
   Genes: Slc7a5

253. Amino Acid-Polyamine-Organocation (APC) TCDB:2.A.3.8.1 (reversible)
   L-Asparagine [extracellular] + 13.2496 prot_Q3UG45 [cytoplasm] + L-Tyrosine [cytoplasm] -> L-Asparagine [cytoplasm] + L-Tyrosine [extracellular]
   Genes: Slc7a5

254. Y+LAT2 Utilized transport
   L-Asparagine [cytoplasm] + Glycine [extracellular] + Sodium [extracellular] + 0.593327 prot_A0A1D5RMA4 [cytoplasm] -> L-Asparagine [extracellular] + Glycine [cytoplasm] + Sodium [cytoplasm]
   Genes: Slc7a6

255. Amino Acid-Polyamine-Organocation (APC) TCDB:2.A.3.8.1 (reversible)
   L-Asparagine [extracellular] + L-Cysteine [cytoplasm] + 18.3888 prot_Q3UG45 [cytoplasm] -> L-Asparagine [cytoplasm] + L-Cysteine [extracellular]
   Genes: Slc7a5

256. Y+LAT2 Utilized transport
   L-Asparagine [cytoplasm] + L-Methionine [extracellular] + Sodium [extracellular] + 0.390777 prot_A0A1D5RMA4 [cytoplasm] -> L-Asparagine [extracellular] + L-Methionine [cytoplasm] + Sodium [cytoplasm]
   Genes: Slc7a6

257. Amino Acid-Polyamine-Organocation (APC) TCDB:2.A.3.8.1 (reversible)
   L-Asparagine [extracellular] + L-Leucine [cytoplasm] + 8.63402 prot_Q3UG45 [cytoplasm] -> L-Asparagine [cytoplasm] + L-Leucine [extracellular]
   Genes: Slc7a5

258. Y+LAT2 Utilized transport
   L-Asparagine [cytoplasm] + Sodium [extracellular] + 0.555858 prot_A0A1D5RMA4 [cytoplasm] + L-Tryptophan [extracellular] -> L-Asparagine [extracellular] + Sodium [cytoplasm] + L-Tryptophan [cytoplasm]
   Genes: Slc7a6

259. Amino Acid-Polyamine-Organocation (APC) TCDB:2.A.3.8.1 (reversible)
   L-Asparagine [extracellular] + L-Proline [cytoplasm] + 1.22443 prot_Q3UG45 [cytoplasm] -> L-Asparagine [cytoplasm] + L-Proline [extracellular]
   Genes: Slc7a5

260. Y+LAT2 Utilized transport
   L-Asparagine [cytoplasm] + Sodium [extracellular] + L-Phenylalanine [extracellular] + 0.205266 prot_A0A1D5RMA4 [cytoplasm] -> L-Asparagine [extracellular] + Sodium [cytoplasm] + L-Phenylalanine [cytoplasm]
   Genes: Slc7a6

261. Amino Acid-Polyamine-Organocation (APC) TCDB:2.A.3.8.1
   L-Asparagine [extracellular] + 18.3888 prot_Q3UG45 [cytoplasm] + L-Valine [cytoplasm] -> L-Asparagine [cytoplasm] + L-Valine [extracellular]
   Genes: Slc7a5

262. Y+LAT2 Utilized transport
   L-Asparagine [cytoplasm] + Sodium [extracellular] + 0.249061 prot_A0A1D5RMA4 [cytoplasm] + L-Tyrosine [extracellular] -> L-Asparagine [extracellular] + Sodium [cytoplasm] + L-Tyrosine [cytoplasm]
   Genes: Slc7a6

263. Amino Acid-Polyamine-Organocation (APC) TCDB:2.A.3.8.1
   L-Asparagine [extracellular] + 18.3888 prot_Q3UG45 [cytoplasm] + L-Threonine [cytoplasm] -> L-Asparagine [cytoplasm] + L-Threonine [extracellular]
   Genes: Slc7a5

264. Y+LAT2 Utilized transport
   L-Asparagine [cytoplasm] + L-Leucine [extracellular] + Sodium [extracellular] + 0.477838 prot_A0A1D5RMA4 [cytoplasm] -> L-Asparagine [extracellular] + L-Leucine [cytoplasm] + Sodium [cytoplasm]
   Genes: Slc7a6

265. Amino Acid-Polyamine-Organocation (APC) TCDB:2.A.3.8.1
   L-Asparagine [extracellular] + L-Homoserine [cytoplasm] + 18.3888 prot_Q3UG45 [cytoplasm] -> L-Asparagine [cytoplasm] + L-Homoserine [extracellular]
   Genes: Slc7a5

266. Y+LAT2 Utilized transport
   L-Asparagine [cytoplasm] + Sodium [extracellular] + L-Proline [extracellular] + 0.286707 prot_A0A1D5RMA4 [cytoplasm] -> L-Asparagine [extracellular] + Sodium [cytoplasm] + L-Proline [cytoplasm]
   Genes: Slc7a6

267. Amino Acid-Polyamine-Organocation (APC) TCDB:2.A.3.8.1
   L-Asparagine [extracellular] + L-Isoleucine [cytoplasm] + 18.3888 prot_Q3UG45 [cytoplasm] -> L-Asparagine [cytoplasm] + L-Isoleucine [extracellular]
   Genes: Slc7a5

268. Y+LAT2 Utilized transport
   L-Asparagine [cytoplasm] + Sodium [extracellular] + 0.593327 prot_A0A1D5RMA4 [cytoplasm] + L-Valine [extracellular] -> L-Asparagine [extracellular] + Sodium [cytoplasm] + L-Valine [cytoplasm]
   Genes: Slc7a6

269. Y+LAT2 Utilized transport
   L-Asparagine [extracellular] + Glycine [cytoplasm] + Sodium [extracellular] + 0.593327 prot_A0A1D5RMA4 [cytoplasm] -> L-Asparagine [cytoplasm] + Glycine [extracellular] + Sodium [cytoplasm]
   Genes: Slc7a6

270. Y+LAT2 Utilized transport
   L-Asparagine [cytoplasm] + L-Homoserine [extracellular] + Sodium [extracellular] + 0.593327 prot_A0A1D5RMA4 [cytoplasm] -> L-Asparagine [extracellular] + L-Homoserine [cytoplasm] + Sodium [cytoplasm]
   Genes: Slc7a6

271. Y+LAT2 Utilized transport
   L-Asparagine [extracellular] + L-Methionine [cytoplasm] + Sodium [extracellular] + 0.390777 prot_A0A1D5RMA4 [cytoplasm] -> L-Asparagine [cytoplasm] + L-Methionine [extracellular] + Sodium [cytoplasm]
   Genes: Slc7a6

272. Y+LAT2 Utilized transport
   L-Asparagine [cytoplasm] + L-Isoleucine [extracellular] + Sodium [extracellular] + 0.593327 prot_A0A1D5RMA4 [cytoplasm] -> L-Asparagine [extracellular] + L-Isoleucine [cytoplasm] + Sodium [cytoplasm]
   Genes: Slc7a6

273. Y+LAT2 Utilized transport
   L-Asparagine [extracellular] + Sodium [extracellular] + 0.555858 prot_A0A1D5RMA4 [cytoplasm] + L-Tryptophan [cytoplasm] -> L-Asparagine [cytoplasm] + Sodium [cytoplasm] + L-Tryptophan [extracellular]
   Genes: Slc7a6

274. Amino Acid-Polyamine-Organocation (APC) TCDB:2.A.3.8.15
   L-Asparagine [cytoplasm] + L-Lysine [extracellular] + 1.05769 prot_F7AUJ6 [cytoplasm] -> L-Asparagine [extracellular] + L-Lysine [cytoplasm]
   Genes: Slc7a9

275. Y+LAT2 Utilized transport
   L-Asparagine [extracellular] + Sodium [extracellular] + L-Phenylalanine [cytoplasm] + 0.205266 prot_A0A1D5RMA4 [cytoplasm] -> L-Asparagine [cytoplasm] + Sodium [cytoplasm] + L-Phenylalanine [extracellular]
   Genes: Slc7a6

276. Amino Acid-Polyamine-Organocation (APC) TCDB:2.A.3.8.15
   L-Asparagine [cytoplasm] + Ornithine [extracellular] + 0.635156 prot_F7AUJ6 [cytoplasm] -> L-Asparagine [extracellular] + Ornithine [cytoplasm]
   Genes: Slc7a9

277. Y+LAT2 Utilized transport
   L-Asparagine [extracellular] + Sodium [extracellular] + 0.249061 prot_A0A1D5RMA4 [cytoplasm] + L-Tyrosine [cytoplasm] -> L-Asparagine [cytoplasm] + Sodium [cytoplasm] + L-Tyrosine [extracellular]
   Genes: Slc7a6

278. Amino Acid-Polyamine-Organocation (APC) TCDB:2.A.3.8.15
   L-Asparagine [cytoplasm] + L-Histidine [extracellular] + 3.04599 prot_F7AUJ6 [cytoplasm] -> L-Asparagine [extracellular] + L-Histidine [cytoplasm]
   Genes: Slc7a9

279. Y+LAT2 Utilized transport
   L-Asparagine [extracellular] + L-Leucine [cytoplasm] + Sodium [extracellular] + 0.477838 prot_A0A1D5RMA4 [cytoplasm] -> L-Asparagine [cytoplasm] + L-Leucine [extracellular] + Sodium [cytoplasm]
   Genes: Slc7a6

280. Amino Acid-Polyamine-Organocation (APC) TCDB:2.A.3.8.15
   L-Asparagine [cytoplasm] + L-Citrulline [extracellular] + 0.106384 prot_F7AUJ6 [cytoplasm] -> L-Asparagine [extracellular] + L-Citrulline [cytoplasm]
   Genes: Slc7a9

281. Y+LAT2 Utilized transport
   L-Asparagine [extracellular] + Sodium [extracellular] + L-Proline [cytoplasm] + 0.286707 prot_A0A1D5RMA4 [cytoplasm] -> L-Asparagine [cytoplasm] + Sodium [cytoplasm] + L-Proline [extracellular]
   Genes: Slc7a6

282. Major Facilitator(MFS) TCDB:2.A.1.44.1 (reversible)
   L-Asparagine [cytoplasm] + 5.8732 prot_Q8BSM7 [cytoplasm] -> L-Asparagine [extracellular]
   Genes: Slc43a1

283. Y+LAT2 Utilized transport
   L-Asparagine [extracellular] + Sodium [extracellular] + 0.593327 prot_A0A1D5RMA4 [cytoplasm] + L-Valine [cytoplasm] -> L-Asparagine [cytoplasm] + Sodium [cytoplasm] + L-Valine [extracellular]
   Genes: Slc7a6

284. Transport of L-Valine into the intestinal cells by ATB0 transporter
   Chloride [extracellular] + 2 Sodium [extracellular] + 8.20304 prot_Q9JMA9 [cytoplasm] + L-Valine [extracellular] -> Chloride [cytoplasm] + 2 Sodium [cytoplasm] + L-Valine [cytoplasm]
   Genes: Slc6a14

285. GABA Transport by Bgt (reversible)
   4-Aminobutanoate [cytoplasm] + Chloride [cytoplasm] + Sodium [cytoplasm] + 3.96141 prot_P31651 [cytoplasm] -> 4-Aminobutanoate [extracellular] + Chloride [extracellular] + Sodium [extracellular]
   Genes: Slc6a12

286. 4 aminobutyrate reversible transport in via proton symport
   4-Aminobutanoate [extracellular] + H+ [extracellular] + 22.24 prot_Q8K4D3 [cytoplasm] -> 4-Aminobutanoate [cytoplasm] + H+ [cytoplasm]
   Genes: Slc36a1

287. 4 aminobutyrate reversible transport in via proton symport (reversible)
   4-Aminobutanoate [cytoplasm] + H+ [cytoplasm] + 22.24 prot_Q8K4D3 [cytoplasm] -> 4-Aminobutanoate [extracellular] + H+ [extracellular]
   Genes: Slc36a1

288. ABUTt4 LPAREN 2 RPAREN r
   4-Aminobutanoate [extracellular] + 2 Sodium [extracellular] + 23.9313 prot_P31648 [cytoplasm] -> 4-Aminobutanoate [cytoplasm] + 2 Sodium [cytoplasm]
   Genes: Slc6a1

289. ABUTt4 LPAREN 2 RPAREN r (reversible)
   4-Aminobutanoate [cytoplasm] + 2 Sodium [cytoplasm] + 23.9313 prot_P31648 [cytoplasm] -> 4-Aminobutanoate [extracellular] + 2 Sodium [extracellular]
   Genes: Slc6a1

290. ABUTt4 LPAREN 2 RPAREN r
   4-Aminobutanoate [extracellular] + 2 Sodium [extracellular] + 40.6051 prot_P31650 [cytoplasm] -> 4-Aminobutanoate [cytoplasm] + 2 Sodium [cytoplasm]
   Genes: Slc6a11

291. ABUTt4 LPAREN 2 RPAREN r (reversible)
   4-Aminobutanoate [cytoplasm] + 2 Sodium [cytoplasm] + 40.6051 prot_P31650 [cytoplasm] -> 4-Aminobutanoate [extracellular] + 2 Sodium [extracellular]
   Genes: Slc6a11

292. ABUTt4 LPAREN 2 RPAREN r
   4-Aminobutanoate [extracellular] + 2 Sodium [extracellular] + 6.79615 prot_P31649 [cytoplasm] -> 4-Aminobutanoate [cytoplasm] + 2 Sodium [cytoplasm]
   Genes: Slc6a13

293. ABUTt4 LPAREN 2 RPAREN r (reversible)
   4-Aminobutanoate [cytoplasm] + 2 Sodium [cytoplasm] + 6.79615 prot_P31649 [cytoplasm] -> 4-Aminobutanoate [extracellular] + 2 Sodium [extracellular]
   Genes: Slc6a13

294. ABUTt4 LPAREN 2 RPAREN r
   4-Aminobutanoate [extracellular] + 2 Sodium [extracellular] + 3.96141 prot_P31651 [cytoplasm] -> 4-Aminobutanoate [cytoplasm] + 2 Sodium [cytoplasm]
   Genes: Slc6a12

295. ABUTt4 LPAREN 2 RPAREN r (reversible)
   4-Aminobutanoate [cytoplasm] + 2 Sodium [cytoplasm] + 3.96141 prot_P31651 [cytoplasm] -> 4-Aminobutanoate [extracellular] + 2 Sodium [extracellular]
   Genes: Slc6a12

296. GABA Transport by Bgt
   4-Aminobutanoate [extracellular] + Chloride [extracellular] + Sodium [extracellular] + 3.96141 prot_P31651 [cytoplasm] -> 4-Aminobutanoate [cytoplasm] + Chloride [cytoplasm] + Sodium [cytoplasm]
   Genes: Slc6a12

297. GABA Secretion via Secretory Vesicle (ATP Driven)
   4-Aminobutanoate [cytoplasm] + ATP [cytoplasm] + H2O [cytoplasm] + 1.61748 prot_O35633 [cytoplasm] -> 4-Aminobutanoate [extracellular] + ADP [cytoplasm] + H+ [cytoplasm] + Orthophosphate [cytoplasm]
   Genes: Slc32a1

298. HMR 9604
   4-Aminobutanoate [extracellular] + 2 Chloride [extracellular] + 3 Sodium [extracellular] + 3.96141 prot_P31651 [cytoplasm] -> 4-Aminobutanoate [cytoplasm] + 2 Chloride [cytoplasm] + 3 Sodium [cytoplasm]
   Genes: Slc6a12

299. GLYt7 LPAREN 211 RPAREN r (reversible)
   Chloride [cytoplasm] + Glycine [cytoplasm] + 2 Sodium [cytoplasm] + 0.184514 prot_E9Q036 [cytoplasm] -> Chloride [extracellular] + Glycine [extracellular] + 2 Sodium [extracellular]
   Genes: Slc6a9

300. Transport of beta alanine into the intestinal cells by beta transport system
   Beta-Alanine [extracellular] + Chloride [extracellular] + 2 Sodium [extracellular] + 0.476816 prot_O35316 [cytoplasm] -> Beta-Alanine [cytoplasm] + Chloride [cytoplasm] + 2 Sodium [cytoplasm]
   Genes: Slc6a6

301. B-Alanine Secretion via Secretory Vesicle (ATP Driven)
   Beta-Alanine [cytoplasm] + ATP [cytoplasm] + H2O [cytoplasm] + 0.972185 prot_O35633 [cytoplasm] -> ADP [cytoplasm] + Beta-Alanine [extracellular] + H+ [cytoplasm] + Orthophosphate [cytoplasm]
   Genes: Slc32a1

302. Beta Alanine transport in via proton symport
   Beta-Alanine [extracellular] + H+ [extracellular] + 14.0187 prot_Q8K4D3 [cytoplasm] -> Beta-Alanine [cytoplasm] + H+ [cytoplasm]
   Genes: Slc36a1

303. Amino acid transporter ATB0+ Facilitated diffusion
   Beta-Alanine [cytoplasm] -> Beta-Alanine [extracellular]

304. HMR 9602
   Beta-Alanine [extracellular] + 2 Chloride [extracellular] + 3 Sodium [extracellular] + 1.77902 prot_P31651 [cytoplasm] -> Beta-Alanine [cytoplasm] + 2 Chloride [cytoplasm] + 3 Sodium [cytoplasm]
   Genes: Slc6a12

305. GLYt7 LPAREN 311 RPAREN r (reversible)
   Chloride [cytoplasm] + Glycine [cytoplasm] + 3 Sodium [cytoplasm] + 31.622 prot_Q761V0 [cytoplasm] -> Chloride [extracellular] + Glycine [extracellular] + 3 Sodium [extracellular]
   Genes: Slc6a5

306. Betaine Transport by Bgt
   Chloride [extracellular] + Glycine Betaine [extracellular] + Sodium [extracellular] + 1.021 prot_P31651 [cytoplasm] -> Chloride [cytoplasm] + Glycine Betaine [cytoplasm] + Sodium [cytoplasm]
   Genes: Slc6a12

307. Malonate Transport, Antiport with Chloride (reversible)
   Malonate [extracellular] + Chloride [cytoplasm] -> Malonate [cytoplasm] + Chloride [extracellular]

308. Malonate Transport, Antiport with Chloride
   Malonate [cytoplasm] + Chloride [extracellular] -> Malonate [extracellular] + Chloride [cytoplasm]

309. Malonate Transport, Antiport with Bicarbonate (reversible)
   Malonate [extracellular] + Bicarbonate [cytoplasm] -> Malonate [cytoplasm] + Bicarbonate [extracellular]

310. Malonate Transport, Antiport with Bicarbonate
   Malonate [cytoplasm] + Bicarbonate [extracellular] -> Malonate [extracellular] + Bicarbonate [cytoplasm]

311. HMR 7903 (reversible)
   Malonate [extracellular] -> Malonate [cytoplasm]

312. HMR 7903
   Malonate [cytoplasm] -> Malonate [extracellular]

313. 12-Dehydrocholic acid transport via bicarbonate countertransport
   12-Dehydrocholic acid; 12-Oxodeoxycholic acid; 12oxo-3alpha,7alpha-Dihydroxy-5beta-cholan-24-oic acid [extracellular] + Bicarbonate [cytoplasm] + 3.6889 prot_A0A0N4SUN2 [cytoplasm] -> 12-Dehydrocholic acid; 12-Oxodeoxycholic acid; 12oxo-3alpha,7alpha-Dihydroxy-5beta-cholan-24-oic acid [cytoplasm] + Bicarbonate [extracellular]
   Genes: Slco1b2

314. 12-Dehydrocholic acid ABC bile acid transporter
   12-Dehydrocholic acid; 12-Oxodeoxycholic acid; 12oxo-3alpha,7alpha-Dihydroxy-5beta-cholan-24-oic acid [cytoplasm] + ATP [cytoplasm] + H2O [cytoplasm] + 86.4976 prot_Q9CVX4 [cytoplasm] -> 12-Dehydrocholic acid; 12-Oxodeoxycholic acid; 12oxo-3alpha,7alpha-Dihydroxy-5beta-cholan-24-oic acid [extracellular] + ADP [cytoplasm] + H+ [cytoplasm] + Orthophosphate [cytoplasm]
   Genes: Abcc3

315. 12-Dehydrocholic acid transport via sodium cotransport
   12-Dehydrocholic acid; 12-Oxodeoxycholic acid; 12oxo-3alpha,7alpha-Dihydroxy-5beta-cholan-24-oic acid [extracellular] + 2 Sodium [extracellular] + 1.04434 prot_A0A8V5KH54 [cytoplasm] -> 12-Dehydrocholic acid; 12-Oxodeoxycholic acid; 12oxo-3alpha,7alpha-Dihydroxy-5beta-cholan-24-oic acid [cytoplasm] + 2 Sodium [cytoplasm]
   Genes: Slc10a1

316. 12-Dehydrocholic acid ABC bile acid transporter
   12-Dehydrocholic acid; 12-Oxodeoxycholic acid; 12oxo-3alpha,7alpha-Dihydroxy-5beta-cholan-24-oic acid [cytoplasm] + ATP [cytoplasm] + H2O [cytoplasm] + 33.9895 prot_Q9JL39 [cytoplasm] -> 12-Dehydrocholic acid; 12-Oxodeoxycholic acid; 12oxo-3alpha,7alpha-Dihydroxy-5beta-cholan-24-oic acid [extracellular] + ADP [cytoplasm] + H+ [cytoplasm] + Orthophosphate [cytoplasm]
   Genes: Abcb11

317. 12-Dehydrocholic acid transport via sodium cotransport
   12-Dehydrocholic acid; 12-Oxodeoxycholic acid; 12oxo-3alpha,7alpha-Dihydroxy-5beta-cholan-24-oic acid [extracellular] + 2 Sodium [extracellular] + 1.14157 prot_P70172 [cytoplasm] -> 12-Dehydrocholic acid; 12-Oxodeoxycholic acid; 12oxo-3alpha,7alpha-Dihydroxy-5beta-cholan-24-oic acid [cytoplasm] + 2 Sodium [cytoplasm]
   Genes: Slc10a2

318. 12-Dehydrocholic acid ABC bile acid transporter
   12-Dehydrocholic acid; 12-Oxodeoxycholic acid; 12oxo-3alpha,7alpha-Dihydroxy-5beta-cholan-24-oic acid [cytoplasm] + ATP [cytoplasm] + H2O [cytoplasm] + 42.182 prot_Q9JL42 [cytoplasm] -> 12-Dehydrocholic acid; 12-Oxodeoxycholic acid; 12oxo-3alpha,7alpha-Dihydroxy-5beta-cholan-24-oic acid [extracellular] + ADP [cytoplasm] + H+ [cytoplasm] + Orthophosphate [cytoplasm]
   Genes: Abcc2

319. 12-Dehydrocholic acid transport via bicarbonate countertransport
   12-Dehydrocholic acid; 12-Oxodeoxycholic acid; 12oxo-3alpha,7alpha-Dihydroxy-5beta-cholan-24-oic acid [extracellular] + Bicarbonate [cytoplasm] + 0.0292857 prot_Q8BZU3 [cytoplasm] -> 12-Dehydrocholic acid; 12-Oxodeoxycholic acid; 12oxo-3alpha,7alpha-Dihydroxy-5beta-cholan-24-oic acid [cytoplasm] + Bicarbonate [extracellular]
   Genes: Slco2b1

Subsystem: Transport, extracellular